Cysteine Metabolism in an organism or community that the file does not name
Subsystem of SRR9222194.asm1 (Gibbons-Lab/2021_microbiome_course_data), a genome-scale metabolic model of an organism or community that the file does not name. It holds 16 reactions and 24 genes.
The model file names no subsystems; reactions are grouped by the subsystem or pathway that their identifiers have in BiGG, VMH, KEGG or MetaCyc, so a group may be only a fragment of its pathway.

reaction | equation | compartment | EC | gene rule | PMID
3-sulfino-alanine transaminase (irreversible) | 3-Sulfino-L-alanine + 2-Oxoglutarate + H+ <=> 3-Sulfinopyruvate + L-Glutamate | cytosol | 2.6.1.1 | k141_552_41 or k141_810_45 | -
Alanyl aminopeptidase (cys-gly) | Cys Gly + H2O => L-Cysteine + Glycine | cytosol | 3.4.11.1, 3.4.11.2, 3.4.11.23, 3.4.13.-, 3.4.13.18 | k141_395_2 or k141_403_29 or k141_403_86 or k141_552_109 or (k141_681_297 and k141_822_119) | -
Cysteine Desulfhydrase | L-Cysteine + H2O => Hydrogen sulfide + Ammonium + Pyruvate | cytosol | 4.4.1.1, 4.4.1.28, 4.4.1.8 | k141_375_121 or k141_403_105 or k141_768_10 | -
Cysteine synthase | O-Acetyl-L-serine + Hydrogen sulfide => Acetate + L-Cysteine + H+ | cytosol | 2.5.1.47, 2.5.1.65 | k141_403_93 or k141_768_10 | -
Cysteine transaminase | 2-Oxoglutarate + L-Cysteine => L-Glutamate + Mercaptopyruvate | cytosol | 2.6.1.1, 2.6.1.3 | k141_552_41 or k141_810_45 | -
Cysteine synthase | O-Acetyl-L-serine + Hydrogen sulfide => Acetate + L-Cysteine + H+ | cytosol | 2.5.1.47, 2.5.1.65 | k141_403_93 | -
ASPA2 | 3-Sulfino-L-alanine + 2-Oxoglutarate + H+ => 3-Sulfinopyruvate + L-Glutamate | cytosol | - | k141_810_45 | -
Sulfate adenyltransferase | ATP + GTP + H2O + Sulfate => Adenosine 5'-phosphosulfate + GDP + Phosphate + Diphosphate | cytosol | 2.7.7.4 | k141_650_42 and k141_650_43 | -
Adenylyl-sulfate kinase | Adenosine 5'-phosphosulfate + ATP => ADP + H+ + 3'-Phosphoadenylyl sulfate | cytosol | 2.7.1.25 | k141_650_42 or k141_650_44 or (k141_650_42 and k141_650_43) | -
Phosphoadenylyl-sulfate reductase (thioredoxin) | 3'-Phosphoadenylyl sulfate + Reduced thioredoxin => 2 H+ + Adenosine 3',5'-bisphosphate + Sulfite + Oxidized thioredoxin | cytosol | 1.8.4.8 | k141_434_108 or k141_810_37 | -
3',5'-bisphosphate nucleotidase | H2O + Adenosine 3',5'-bisphosphate => AMP + Phosphate | cytosol | 3.1.3.7, 3.1.3.97 | k141_395_54 or k141_650_46 | -
Sulfite reductase (NADPH2) | 5 H+ + 3 NADPH + Sulfite => 3 H2O + Hydrogen sulfide + 3 NADP+ | cytosol | 1.8.1.2 | k141_422_73 or k141_763_2 | -
Serine O-acetyltransferase | Acetyl-CoA + L-Serine <=> O-Acetyl-L-serine + CoA | cytosol | 2.3.1.30 | k141_403_164 or k141_795_184 or k141_822_188 | -
Cysteine synthase  Thiosulfate | O-Acetyl-L-serine + Reduced thioredoxin + Thiosulfate => Acetate + L-Cysteine + H+ + Sulfite + Oxidized thioredoxin | cytosol | 2.5.1.47, 2.5.1.49, 4.2.99.8 | k141_403_93 or k141_768_10 | -
O-acetyl-L-serine sulfhydrylase | O-Acetyl-L-serine + Thiosulfate => Acetate + S-Sulfo-L-cysteine | cytosol | 2.5.1.47 | k141_375_121 or k141_403_93 | -
S-sulfo-L-cysteine sulfite lyase | 2 Reduced glutathione + S-Sulfo-L-cysteine => L-Cysteine + Oxidized glutathione + H+ + Sulfite | cytosol | - | - | -

Genes: k141_552_41, k141_810_45, k141_650_42, k141_650_44, k141_650_43, k141_403_93, k141_768_10, k141_395_2, k141_403_29, k141_403_86, k141_552_109, k141_681_297, k141_822_119, k141_395_54, k141_650_46, k141_375_121, k141_403_105, k141_434_108, k141_810_37, k141_403_164, k141_795_184, k141_822_188, k141_422_73, k141_763_2